AGORA2 Clostridium symbiosum WAL 14163, a genome-scale metabolic model of Clostridium symbiosum WAL 14163: subsystems with one or two reactions

Methane metabolism
- D-arabino-6-Phospho-hex-3-ulose <-> D-Fructose 6-phosphate in the cytosol. 6-phospho-3-hexuloisomerase (EC 5.3.1.27), encoded by 742740.3.peg.2931.

Ubiquinone and other terpenoid-quinone biosynthesis
- 2-Demethylmenaquinone 8 + S-Adenosyl-L-methionine <-> S-Adenosyl-L-homocysteine + H+ + Menaquinone 8 in the cytosol. S-adenosylmethione:2-demthylmenaquinone methyltransferase (menaquinone 8), encoded by 742740.3.peg.3733.
- S-Adenosyl-L-methionine + Demethylphylloquinone <-> S-Adenosyl-L-homocysteine + H+ + phylloquinone in the cytosol. 2-heptaprenyl-1,4-naphthoquinone methyltransferase (EC 2.1.1.163) (EC 2.1.1.-), encoded by 742740.3.peg.3733.

Aminobenzoate degradation
- Benzamide + H2O -> benzoate + Ammonium in the cytosol. Acylamide aminohydrolase (EC 3.5.1.4), encoded by 742740.3.peg.3097.

Sulfur metabolism
- 3 Oxidized ferredoxin + 3 H2O + Hydrogen sulfide <-> 3 Reduced ferredoxin + 2 H+ + Sulfite in the cytosol. Sulfite reductase (ferredoxin) (EC 1.8.7.1), encoded by 742740.3.peg.4071.
- H+ + NADPH + Oxidized thioredoxin <-> NADP+ + Reduced thioredoxin in the cytosol. Thioredoxin reductase (EC 1.8.1.9), encoded by 742740.3.peg.1071 or 742740.3.peg.307 or 742740.3.peg.3785.

Nucleotide sugar metabolism
- dTTP + D-Glucose 1-phosphate + H+ -> dTDP-glucose(2-) + Diphosphate in the cytosol. Glucose-1-Phosphate Thymidylyltransferase (EC 2.7.7.24), encoded by 742740.3.peg.1849 or 742740.3.peg.3739.
- dTDP-glucose(2-) -> dTDP-4-dehydro-6-deoxy-alpha-D-glucose(2-) + H2O in the cytosol. DTDPglucose 4, 6-Dehydratase (EC 4.2.1.46), encoded by 742740.3.peg.1850 or 742740.3.peg.3740.

Heparan sulfate degradation
- H2O + Lactulose -> D-Fructose + D-Galactose in the cytosol. B-galactosidase (Lactulose), encoded by 742740.3.799_12.peg.

tRNA Charging
- ATP + L-glutamate + tRNA (Glu) -> AMP + L-Glutamyl-tRNA(Glu) + Diphosphate in the cytosol. Glutamyl-tRNA synthetase (EC 6.1.1.17), encoded by 742740.3.peg.899.

Stickland reaction
- glycine betaine + 2 H+ + NADH + phosphate -> Acetyl phosphate + H2O + NAD+ + trimethylamine in the cytosol. Betaine reductase (EC 1.21.4.4), no gene assigned.
- Glycine + 2 H+ + NADH + phosphate -> Acetyl phosphate + H2O + NAD+ + Ammonium in the cytosol. Glycine reductase (EC 1.21.4.2), no gene assigned.

Miscellaneous
- CO2 + H2O <-> H+ + Bicarbonate in the cytosol. Carboxylic Acid Dissociation (EC 4.2.1.1), encoded by 742740.3.peg.2448.

Squalene and cholesterol synthesis
- Isopentenyl diphosphate <-> Dimethylallyl diphosphate in the cytosol. Isopentenyl-Diphosphate D-Isomerase (EC 5.3.3.2), encoded by 742740.3.peg.618.

Benzoate degradation
- cis,cis-Muconate + H+ <-> mucolactone in the cytosol. muconate cycloisomerase (EC 5.5.1.1), encoded by 742740.3.peg.829.

Naphthalene degradation
- 2-Methylnaphthalene + Fumarate -> Naphthyl-2-methyl-succinic acid in the cytosol. Spore photoproduct lyase (EC 4.1.99.-), encoded by 742740.3.peg.2414.
- Naphthyl-2-methyl-succinic acid + Succinyl-CoA <-> Naphthyl-2-methyl-succinyl-CoA + Succinate in the cytosol. Acetyl-CoA:acetoacetyl-CoA transferase, alpha subunit (EC 2.8.3.8) (EC 2.8.3.-), encoded by 742740.3.peg.3762.

Unassigned
- H+ + Oxaloacetate -> CO2 + Pyruvate in the cytosol. Oxaloacetate Decarboxylase (EC 1.1.1.38, 1.1.1.40, 4.1.1.-, 4.1.1.3), encoded by (742740.3.peg.1966 and 742740.3.peg.1967) or 742740.3.peg.2843 or (742740.3.peg.3164 and 742740.3.peg.3165).
- ATP + D-glycerate -> 3-Phospho-D-glycerate + ADP + H+ in the cytosol. ATP:(R)-Glycerate 3-Phosphotransferase Ec:2.7.1.31, encoded by 742740.3.peg.4361.

Oxidative phosphorylation
- H2O + Diphosphate -> H+ + 2 phosphate in the cytosol. Inorganic Diphosphatase (EC 3.6.1.1), encoded by 742740.3.peg.4020.

Plant polysaccharide degradation
- H2O + Raffinose -> D-Fructose + Melibiose in the cytosol. raffinose hydrolyzing enzyme (EC 3.2.1.26), encoded by 742740.3.peg.426.

Biosynthesis of siderophore group nonribosomal peptides
- Isochorismate -> Pyruvate + Salicylic acid, o-Hydroxybenzoic acid in the cytosol. Isochorismate pyruvate-lyase (salicylate-forming) (EC 4.1.99.-), encoded by 742740.3.peg.2414.

Selenoamino acid metabolism
- ATP + H2O + Selenide -> AMP + phosphate + Selenophosphate in the cytosol. Selenophosphate Synthase (EC 2.7.9.3), encoded by 742740.3.peg.315 and 742740.3.peg.316.

ROS detoxification
- Hydrogen peroxide + Reduced thioredoxin -> 2 H2O + Oxidized thioredoxin in the cytosol. hydrogen peroxide reductase (thioredoxin) (EC 1.11.1.7), encoded by 742740.3.peg.1072 or 742740.3.peg.306 or 742740.3.peg.4340 or 742740.3.peg.447.

Others
- H2O + Peptide-L-methionine + Oxidized thioredoxin <-> Peptide-L-methionine (R)-S-oxide + Reduced thioredoxin in the cytosol. Peptide-methionine thioredoxin-disulfide S-oxidoreductase, encoded by 742740.3.peg.2323 or 742740.3.peg.4556.